Sulfur Metabolism (Ethanesulfonate) (SMP0441125)

Organism: Haemophilus influenzae PittEE
Category: Metabolite Pathway / Metabolic
Propagated by homology from SMP0000942

Description:
The sulfur metabolism pathway starts in three possible ways. The first is the uptake of sulfate through an active transport reaction via a sulfate transport system containing an ATP-binding protein which hydrolyses ATP. Sulfate is converted by the sulfate adenylyltransferase enzymatic complex to adenosine phosphosulfate through the addition of adenine from a molecule of ATP, along with one phosphate group. Adenosine phosphosulfate is further converted to phoaphoadenosine phosphosulfate through an ATP hydrolysis and dehydrogenation reaction by the adenylyl-sulfate kinase. Phoaphoadenosine phosphosulfate is finally dehydrogenated and converted to sulfite by phosphoadenosine phosphosulfate reductase. This reaction requires magnesium, and adenosine 3',5'-diphosphate is the bi-product. A thioredoxin is also oxidized. Sulfite can also be produced from the dehydrogenation of cyanide along with the conversion of thiosulfate to thiocyanate by the thiosulfate sulfurtransferase enzymatic complex. Sulfite next undergoes a series of reactions that lead to the production of pyruvic acid, which is a precursor for pathways such as gluconeogenesis. The first reaction in this series is the conversion of sulfite to hydrogen sulfide through hygrogenation and the deoxygenation of sulfite to form a water molecule. The reaction is catalyzed by the sulfite reductase [NADPH] flavoprotein alpha and beta components. Siroheme, 4Fe-4S, flavin mononucleotide, and FAD function as cofactors or prosthetic groups. Hydrogen sulfide next undergoes dehydrogenation in a reversible reaction to form L-Cysteine and acetic acid, via the cysteine synthase complex and the coenzyme pyridoxal 5'-phosphate. L-Cysteine is dehydrogenated and converted to 2-aminoacrylic acid (a bronsted acid) and hydrogen sulfide(which may be reused) by a larger enzymatic complex composed of cysteine synthase A/B, protein malY, cystathionine-β-lyase, and tryptophanase, along with the coenzyme pyridoxal 5'-phosphate. 2-aminoacrylic acid isomerizes to 2-iminopropanoate, which along with a water molecule and a hydrogen ion is lastly converted to pyruvic acid and ammonium in a spontaneous fashion. The second possible initial starting point for sulfur metabolism is the import of taurine(an alternate sulfur source) into the cytoplasm via the taurine ABC transporter complex. Taurine, oxoglutaric acid, and oxygen are converted to sulfite by the alpha-ketoglutarate-dependent taurine dioxygenase. Carbon dioxide, succinic acid, and aminoacetaldehyde are bi-products of this reaction. Sulfite next enters pyruvic acid synthesis as already described. The third variant of sulfur metabolism starts with the import of an alkyl sulfate, in this case 1-butanesulfonate, into the cytoplasm via an aliphatic sulfonate ABC transporter complex which hydrolyses ATP. 1-butanesulfonate is dehydrogenated and along with oxygen is converted to sulfite and betaine aldehyde by the FMNH2-dependent alkanesulfonate monooxygenase enzyme. Water and flavin mononucleotide(which is used in a subsequent reaction as a prosthetic group) are also produced. Sulfite is next converted to pyruvic acid by the process already described.